output_pathwaytools_LF82 (PaulineGHG/aucomana): guanosine ribonucleotides de novo biosynthesis
Organism: an organism or community that the file does not name
4 reactions and 4 genes.

1. Nucleoside diphosphate kinase
   GDP + ATP -> ADP + GTP  (cytosol)
   Genes: LF82_1474

2. Inosine-5'-monophosphate dehydrogenase
   NAD+ + IMP + H2O <-> XMP + NADH + H+  (cytosol)
   Genes: LF82_0954

3. GMP synthase [glutamine-hydrolyzing]
   L-glutamine + XMP + H2O + ATP -> 2 H+ + L-glutamate + GMP + diphosphate + AMP  (cytosol)
   Genes: LF82_0953

4. Guanylate kinase
   ATP + GMP <-> ADP + GDP  (cytosol)
   Genes: LF82_0902

Genes: LF82_1474, LF82_0953, LF82_0902, LF82_0954